Pathway: ABC transporters - Streptococcus equi subsp. zooepidemicus ATCC 35246
KEGG pathway sezo02010
Organism: Streptococcus equi subsp. zooepidemicus ATCC 35246 (Prokaryotes > Bacteria > Bacilli > Streptococcus)
Genes are placed on KEGG's reference pathway by orthology. The organism may not use every step.
Class: Environmental Information Processing > Membrane transport

The ATP-binding cassette (ABC) transporters form one of the largest known protein families, and are widespread in bacteria, archaea, and eukaryotes. They couple ATP hydrolysis to active transport of a wide variety of substrates such as ions, sugars, lipids, sterols, peptides, proteins, and drugs. The structure of a prokaryotic ABC transporter usually consists of three components; typically two integral membrane proteins each having six transmembrane segments, two peripheral proteins that bind and hydrolyze ATP, and a periplasmic (or lipoprotein) substrate-binding protein. Many of the genes for the three components form operons as in fact observed in many bacterial and archaeal genomes. On the other hand, in a typical eukaryotic ABC transporter, the membrane spanning protein and the ATP-binding protein are fused, forming a multi-domain protein with the membrane-spanning domain (MSD) and the nucleotide-binding domain (NBD).

Interactions and regulation (reference wiring, genes placed by orthology)
- Orthophosphate is linked to the complex of pstB + pstA + pstC + pstS (relation type not given).
- L-Glutamine is linked to the complex of SeseC_01645 [glnQ] + SeseC_01644 [glnH]/SeseC_01643 [glnH] (relation type not given).
- Spermidine/Putrescine is linked to the complex of potA + potB + potC + potD (relation type not given).
- Fe3+ is linked to afuA (relation type not given).
- L-Cystine is linked to the complex of SeseC_02116 [tcyC] + SeseC_01510 [tcyB]/SeseC_02117 [tcyB] + SeseC_01511 [tcyA]/SeseC_02121 [tcyA]/SeseC_02238 [tcyA] (relation type not given).
- L-Arginine/L-Lysine/L-Histidine is linked to the complex of SeseC_01112 [artP] + SeseC_00736 [artQ] + SeseC_00737 [artR] (relation type not given).
- Maltose/Maltodextrin is linked to msmX (relation type not given).
- Betaine/Choline/L-Proline is linked to the complex of proV + proW (relation type not given).
- Betaine/Choline/L-Proline is linked to the complex of opucA + opucB (relation type not given).
- Galactose oligosaccharide/Cyclomaltodextrin/Maltodextrin is linked to the complex of msmX + malG + malF + malE (relation type not given).
- L-Lysine is linked to the complex of SeseC_02277 [lysY] + SeseC_02275 [lysX1] (relation type not given).
- Bacitracin is linked to the complex of SeseC_01302 [braD] + SeseC_01303 [braE] (relation type not given).
- Melibiose/Raffinose/Isomaltotriose is linked to msmX (relation type not given).
- Mannitol/D-Sorbitol is linked to msmX (relation type not given).
- D-Methionine is linked to the complex of metN + metI + metQ (relation type not given).
- Sucrose/Maltose/alpha,alpha-Trehalose is linked to msmX (relation type not given).
- Aldotetraouronic acid is linked to the complex of SeseC_02024 [lplC] + SeseC_02025 [lplB] + SeseC_02023 [lplA] (relation type not given).
- Oligopeptide is linked to the complex of oppF + oppD + oppC/SeseC_00336 [oppC] + oppB/SeseC_02259 [oppB] + oppA/SeseC_00333 [oppA] (relation type not given).
- Nickel(2+) is linked to the complex of SeseC_01957 [nikE] + SeseC_01959 [nikD] + SeseC_01960 [nikC] + SeseC_01961 [nikB] + SeseC_01963 [nikA] (relation type not given).
- Cellobiose is linked to msmX (relation type not given).
- alpha-1,5-L-Arabinobiose/alpha-1,5-L-Arabinotriose/alpha-1,5-L-Arabinotetraose is linked to msmX (relation type not given).
- Chitobiose is linked to msmX (relation type not given).
- D-Glucose/D-Mannose is linked to msmX (relation type not given).
- Adenosine/Inosine/Uridine is linked to the complex of bmpA + SeseC_01236 [nupC] + SeseC_01233 [nupA] + SeseC_01235 [nupB] (relation type not given).
- Zinc cation is linked to the complex of znuC + znuB + znuA (relation type not given).
- Fe2+/Fe3+/Copper is linked to the complex of SeseC_01979 [mtsB] + mtsC + SeseC_01981 [mtsA] (relation type not given).
- AI-2/D-Ribose/D-Xylose is linked to the complex of rbsA + rbsC + rbsB (relation type not given).
- Biotin is linked to bioY (relation type not given).
- Biotin is linked to the complex of cbiQ/SeseC_00446 [ecfT] + cbiO + bioY (relation type not given).

Genes
- afuA (SeseC_01542): extracellular solute-binding protein [K02012]
- potD (SeseC_01387): ABC transporter, periplasmic spermidine putrescine-binding protein PotD [K11069]
- potC (SeseC_01388): spermidine/putrescine ABC transporter permease protein [K11070]
- potB (SeseC_01389): spermidine/putrescine ABC transporter permease protein [K11071]
- potA (SeseC_01390): spermidine/putrescine import ATP-binding protein PotA [K11072; EC 7.6.2.11]
- proW (SeseC_00199): glycine-betaine binding permease protein [K02001, K02002]
- proV (SeseC_00196): glycine betaine transport ATP-binding protein OpuAA [K02000; EC 7.6.2.9]
- opucB (SeseC_01364): glycine betaine/carnitine/choline transport system permease protein OpuCB [K05845, K05846]
- opucA (SeseC_01365): glycine betaine/carnitine/choline transport ATP-binding protein OpuCA [K05847; EC 7.6.2.9]
- msmX (SeseC_02407): multiple sugar-binding transport ATP-binding protein [K10112; EC 7.5.2.-]
- malE (SeseC_01633): maltodextrin-binding protein precursor [K15770]
- malE (SeseC_01622): maltose/maltodextrin ABC transporter, substrate binding periplasmic protein MalE [K15770]
- malF (SeseC_01624): maltodextrin transport system permease protein MalF [K15771]
- malF (SeseC_01630): maltodextrin transport system permease protein MalC [K15771]
- malG (SeseC_01625): maltose/maltodextrin ABC transporter, permease protein MalG [K15772]
- malG (SeseC_01627): maltose/maltodextrin ABC transport system permease protein [K15772]
- SeseC_02023: conserved hypothetical protein [K17318]
- SeseC_02025: binding-protein-dependent transport system membrane protein [K17319]
- SeseC_02024: binding-protein-dependent transport system membrane protein [K17320]
- bmpA (SeseC_01232): ABC transporter substrate-binding lipoprotein [K07335]
- SeseC_01235: ABC transporter permease protein [K23535]
- SeseC_01236: ABC transporter permease protein [K23536]
- SeseC_01233: ABC transporter ATP-binding protein [K23537]
- rbsB (SeseC_00570): D-ribose-binding protein precursor RbsB [K10439]
- rbsC (SeseC_00569): ribose transport system permease protein RbsC [K10440]
- rbsA (SeseC_00568): ribose import ATP-binding protein RbsA [K10441; EC 7.5.2.7]
- rbsD (SeseC_00567): D-ribose pyranase [K06726; EC 5.4.99.62]
- pstS (SeseC_01204): probable ABC transporter binding protein precursor [K02040]
- pstS (SeseC_01760): phosphate ABC transporter, periplasmic phosphate-binding lipoprotein PstS [K02040]
- pstC (SeseC_01205): phosphate ABC transporter permease protein [K02037]
- pstC (SeseC_01759): phosphate transport system permease protein PstC [K02037]
- pstA (SeseC_01206): phosphate transport system permease protein PstA [K02038]
- pstA (SeseC_01758): phosphate transport system permease protein PstA [K02038]
- pstB (SeseC_01207): phosphate transport ATP-binding protein PstB2 [K02036; EC 7.3.2.1]
- pstB (SeseC_01208): phosphate transport ATP-binding protein PstB [K02036; EC 7.3.2.1]
- pstB (SeseC_01757): phosphate transport ATP-binding protein PstB [K02036; EC 7.3.2.1]
- SeseC_01644: glutamine-binding protein/permease protein [K10036]
- SeseC_01643: glutamine-binding protein/permease protein GlnP [K10036]
- SeseC_01645: glutamine transport ATP-binding protein GlnQ [K10038; EC 7.4.2.1]
- SeseC_01511: putative ABC transporter cystine-binding lipoprotein precursor [K02424]
- SeseC_02121: extracellular solute-binding protein [K02424]
- SeseC_02238: extracellular solute-binding protein [K02424]
- SeseC_01510: transport system membrane protein [K10009]
- SeseC_02117: amino-acid ABC transporter permease protein [K10009]
- SeseC_02116: ABC transporter ATP-binding protein - aspartate/glutamate transport [K10010; EC 7.4.2.1]
- SeseC_01112: amino acid ABC transporter, amino acid-binding/permease protein [K23059]
- SeseC_00736: amino acid ABC transporter permease protein [K17077]
- SeseC_00737: glutamine amino-acid ABC transporter ATP-binding protein [K23060; EC 7.4.2.1]
- SeseC_02275: glutamine-binding protein/permease protein [K17073]
- SeseC_02277: glutamine ABC transporter, ATP-binding protein 2 [K17076]
- metQ (SeseC_02236): lipoprotein [K02073]
- metI (SeseC_02233): D-methionine transport system permease protein MetI [K02072]
- metN (SeseC_02234): D-methionine transport system ATP-binding protein [K02071]
- SeseC_00333: peptide binding protein [K15580]
- oppA (SeseC_02260): oligopeptide ABC transporter periplasmic oligopeptide-binding protein OppA [K15580]
- oppB (SeseC_00335): oligopeptide transport system permease protein OppB [K15581]
- SeseC_02259: oligopeptide transporter permease protein [K15581]
- SeseC_00336: di-tripeptide transporter permease protein [K15582]
- oppC (SeseC_02258): oligopeptide transport system permease protein OppC [K15582]
- oppD (SeseC_00337): oligopeptide transport ATP-binding protein OppD [K15583]
- oppD (SeseC_02257): oligopeptide transport ATP-binding protein OppD [K15583]
- oppF (SeseC_00338): oligopeptide transport ATP-binding protein OppF [K10823]
- oppF (SeseC_02256): oligopeptide transport ATP-binding protein OppF [K10823]
- SeseC_01963: nickel or oligopeptide-binding periplasmic protein precursor [K15584]
- SeseC_01961: nickel or oligopeptide transport system permease protein [K15585]
- SeseC_01960: binding-protein-dependent transport system membrane protein [K15586]
- SeseC_01959: nickel or oligopeptide transport ATP-binding protein [K15587; EC 7.2.2.11]
- SeseC_01957: nickel or oligopeptide import ATP-binding protein [K10824; EC 7.2.2.11]
- znuA (SeseC_01001): zinc-binding protein AdcA precursor [K09815]
- znuA (SeseC_01344): laminin-binding surface protein Lmb [K09815]
- znuA (SeseC_02342): zinc-binding lipoprotein LraI precursor, laminin-binding protein [K09815]
- znuB (SeseC_00100): Zinc ABC transporter inner membrane permease protein ZnuB [K09816]
- znuC (SeseC_00099): ABC transporter ATP-binding protein [K09817; EC 7.2.2.20]
- SeseC_01981: metal ABC transporter substrate-binding lipoprotein precursor [K11704]
- mtsC (SeseC_01978): ABC metal transporter permease protein MtsC-like protein [K11705]
- SeseC_01979: metal cation ABC transporter ATP-binding protein [K11706]
- bioY (SeseC_00221): BioY family protein [K03523]
- cbiQ (SeseC_02584): cobalt transport protein [K16785]
- SeseC_00446: membrane protein [K16785]
- cbiO (SeseC_02586): ABC transporter ATP-binding protein [K16786; EC 7.-.-.-]
- cbiO (SeseC_02585): ABC transporter ATP-binding protein [K16787; EC 7.-.-.-]
- SeseC_01809: lantibiotic transport protein [K20491]
- SeseC_01808: lantibiotic transport protein [K20492]
- SeseC_01810: lantibiotic transport ATP-binding protein [K20490]
- SeseC_01303: transporter permease protein [K19084]
- SeseC_01302: ABC transporter ATP-binding protein [K19083]
- ftsX (SeseC_00981): cell division protein [K09811]
- ftsE (SeseC_00980): cell division ATP-binding protein [K09812]
- SeseC_00258: ABC transporter ATP-binding membrane protein [K18891]
- SeseC_00259: ABC transporter ATP-binding membrane protein [K18892]
- SeseC_01429: ABC transporter ATP-binding membrane protein [K18216]
- SeseC_01428: ABC transporter ATP-binding membrane protein [K18217]
- SeseC_01434: ABC transporter, ATP-binding/permease protein [K18887]
- SeseC_01433: ABC transporter, ATP-binding/permease protein [K18888]
- cbaT (SeseC_00862): ABC transporter CbaT [K12292; EC 3.4.22.-]
- comA (SeseC_02050): transport/processing ATP-binding protein ComA-like protein [K20344]
- SeseC_02533: antibiotic resistance transporter, ATP-binding protein [K18231]
